AGORA2 Escherichia coli O111 H11 str CFSAN001630: Pyruvate metabolism
Organism: Escherichia coli O111 H11 str CFSAN001630
24 reactions and 36 genes.

1. acetaldehyde dehydrogenase (acetylating), EC 1.2.1.10
   Acetaldehyde + CoA + NAD+ <-> Acetyl-CoA + H+ + NADH  (cytosol)
   Genes: CFSAN001630_RS18885 or CFSAN001630_RS11160
   MetaNetX MNXR353

2. Acetyl-CoA:carbon-dioxide ligase (ADP-forming), EC 6.4.1.2
   Acetyl-CoA + Carboxybiotin-carboxyl-carrier protein -> Holocarboxylase (biotin covalent bound to Lys residue of apoC) + Malonyl-CoA  (cytosol)
   Genes: CFSAN001630_RS04145 and CFSAN001630_RS17750
   MetaNetX MNXR48676

3. Pyruvate-flavodoxin oxidoreductase (EC 1.2.7.-), EC 1.2.7.1
   Acetyl-CoA + CO2 + Reduced ferredoxin <-> CoA + Oxidized ferredoxin + H+ + Pyruvate  (cytosol)
   Genes: CFSAN001630_RS10660
   MetaNetX MNXR84837

4. D-Lactate Dehydrogenase, EC 1.1.1.28
   D-lactate + NAD+ <-> H+ + NADH + Pyruvate  (cytosol)
   Genes: CFSAN001630_RS16250 or CFSAN001630_RS10675
   Rhea 16372; KEGG R00704; MetaNetX MNXR101037

5. pyruvate formate lyase, EC 2.3.1.54
   CoA + Pyruvate -> Acetyl-CoA + Formate  (cytosol)
   Genes: (CFSAN001630_RS15820 or CFSAN001630_RS02425 or CFSAN001630_RS06950) or (CFSAN001630_RS15825 or CFSAN001630_RS17480 or CFSAN001630_RS02420)
   MetaNetX MNXR4175

6. phosphotransacetylase, EC 2.3.1.8
   Acetyl-CoA + phosphate <-> Acetyl phosphate + CoA  (cytosol)
   Genes: CFSAN001630_RS17845
   MetaNetX MNXR4502

7. acetate kinase, EC 2.7.2.1
   Acetate + ATP <-> Acetyl phosphate + ADP  (cytosol)
   Genes: CFSAN001630_RS17850 or CFSAN001630_RS06945
   MetaNetX MNXR390

8. acylphosphatase (2), EC 3.6.1.7
   Acetyl phosphate + H2O -> Acetate + H+ + phosphate  (cytosol)
   Genes: CFSAN001630_RS03690
   MetaNetX MNXR461

9. Formate-hydrogen lyase, EC 1.2.1.2, 1.12.1.2
   Formate + H+ -> CO2 + Hydrogen  (cytosol)
   MetaNetX MNXR68996

10. pyruvate oxidase, EC 1.2.2.2
   H2O + Pyruvate + Ubiquinone-8 -> Acetate + CO2 + Ubiquinol-8  (cytosol)
   Genes: CFSAN001630_RS02260
   MetaNetX MNXR55841

11. 2-Oxogluterate synthase, EC 1.2.4.2, 1.8.1.4, 2.3.1.61
   CO2 + NADH + Succinyl-CoA -> 2-Oxoglutarate + CoA + NAD+  (cytosol)
   Genes: CFSAN001630_RS11600 or CFSAN001630_RS11595
   MetaNetX MNXR595

12. alcohol dehydrogenase (glycerol), EC 1.1.1.1
   D-Glyceraldehyde + H+ + NADH <-> Glycerol + NAD+  (cytosol)
   Genes: CFSAN001630_RS14960 or CFSAN001630_RS05625 or CFSAN001630_RS12180 or CFSAN001630_RS11160 or CFSAN001630_RS27625
   MetaNetX MNXR68334

13. Lactaldehyde Dehydrogenase, EC 1.2.1.22
   H2O + (S)-lactaldehyde + NAD+ -> 2 H+ + L-lactate + NADH  (cytosol)
   Genes: CFSAN001630_RS27620 or CFSAN001630_RS23075 or CFSAN001630_RS10825
   Rhea 14280; KEGG R01446; MetaNetX MNXR101018

14. L-Lactate dehydrogenase, irreversible
   2 Ferricytochrome c + L-lactate -> 2 Ferrocytochrome C + 2 H+ + Pyruvate  (cytosol)
   Genes: CFSAN001630_RS21275

15. L-Lactate dehydrogenase (ubiquinone), EC 1.1.2.3
   L-lactate + Ubiquinone-8 -> Pyruvate + Ubiquinol-8  (cytosol)
   Genes: CFSAN001630_RS21275
   MetaNetX MNXR55668

16. L-Lactate dehydrogenase (menaquinone), EC 1.1.2.3
   L-lactate + Menaquinone 8 -> Menaquinol 8 + Pyruvate  (cytosol)
   Genes: CFSAN001630_RS21275
   MetaNetX MNXR69304

17. Malic Enzyme (NADP), EC 1.1.1.40
   L-malate + NADP+ -> CO2 + NADPH + Pyruvate  (cytosol)
   Genes: CFSAN001630_RS18845
   Rhea 18256; KEGG R00216; MetaNetX MNXR101443

18. phosphoenolpyruvate carboxylase, reversible, EC 4.1.1.31
   H+ + Oxaloacetate + phosphate <-> CO2 + H2O + Phosphoenolpyruvate  (cytosol)
   Genes: CFSAN001630_RS17500
   MetaNetX MNXR4381

19. Dihydroxyacetone phosphotransferase, EC 2.7.1.121
   glycerone + Phosphoenolpyruvate -> Dihydroxyacetone phosphate + Pyruvate  (cytosol)
   Genes: CFSAN001630_RS03405 or CFSAN001630_RS03405 or CFSAN001630_RS03405 or CFSAN001630_RS03410 or CFSAN001630_RS03405 or CFSAN001630_RS03415
   MetaNetX MNXR1539

20. Methylglyoxal Synthase, EC 4.2.3.3
   Dihydroxyacetone phosphate -> methylglyoxal + phosphate  (cytosol)
   Genes: CFSAN001630_RS03720
   Rhea 17940; KEGG R01016; MetaNetX MNXR101551

21. Lactoylglutathione Lyase, EC 4.4.1.5
   Reduced glutathione + methylglyoxal -> (R)-S-lactoylglutathionate(1-)  (cytosol)
   Genes: CFSAN001630_RS22235
   Rhea 19072; KEGG R02530; MetaNetX MNXR100355

22. Hydroxyacylglutathione Hydrolase, EC 3.1.2.6
   H2O + (R)-S-lactoylglutathionate(1-) -> Reduced glutathione + H+ + D-lactate  (cytosol)
   Genes: CFSAN001630_RS27165
   Rhea 25248; KEGG R01736; MetaNetX MNXR100353

23. D-Lactate dehydrogenase irreversible, EC 1.1.2.4, 1.1.2.5
   2 Ferricytochrome c + D-lactate -> 2 Ferrocytochrome C + 2 H+ + Pyruvate  (cytosol)
   Genes: CFSAN001630_RS16250 or CFSAN001630_RS10675
   MetaNetX MNXR68632

24. D-lactate dehydrogenase, EC 1.1.2.4
   D-lactate + Ubiquinone-8 -> Pyruvate + Ubiquinol-8  (cytosol)
   Genes: CFSAN001630_RS16250 or CFSAN001630_RS10675
   MetaNetX MNXR69308